SRR9205746.asm1 (Gibbons-Lab/2021_microbiome_course_data): Cofactor and Prosthetic Group Metabolism
Organism: an organism or community that the file does not name
22 reactions and 26 genes.
The model file names no subsystems; reactions are grouped by the subsystem or pathway that their identifiers have in BiGG, VMH, KEGG or MetaCyc, so a group may be only a fragment of its pathway.

- 2-Amino-4-hydroxy-6-(erythro-1,2,3-trihydroxypropyl)dihydropteridine triphosphate + 3 H2O → Dihydroneopterin + 2 H+ + 3 Phosphate in the cytosol. Alkaline phosphatase (Dihydroneopterin), encoded by k141_301_155.
- H2O + Thiamin → 4-Amino-5-hydroxymethyl-2-methylpyrimidine + 4-Methyl-5-(2-hydroxyethyl)-thiazole + H+ in the cytosol. Aminopyrimidine aminohydrolase, no gene assigned.
- GTP + 3 H2O → 2 5 Diamino 6 hydroxy 4 5 phosphoribosylamino pyrimidine + Formate + 2 H+ + Diphosphate in the cytosol. GTP cyclohydrolase II, encoded by k141_301_58.
- ATP + GTP → AMP + Guanosine 3'-diphosphate 5'-triphosphate + H+ in the cytosol. ATP:GTP 3'-diphosphotransferase (EC 2.7.6.5), encoded by k141_123_61. Rhea 22088, 22089; KEGG R00429; MetaNetX MNXR100457.
- 6-hydroxymethyl dihydropterin + ATP → 6-hydroxymethyl-dihydropterin pyrophosphate + AMP + H+ in the cytosol. 6-hydroxymethyl-dihydropterin pyrophosphokinase, encoded by k141_209_20.
- ATP + H+ + Lipoate → Lipoyl-AMP + Diphosphate in the cytosol. Lipoate-ATP adenylate transferase, encoded by k141_216_67.
- H2O + NMN → Phosphate + N Ribosylnicotinamide in the cytosol. Nicotinamide ribonucleotide phosphohydrolase, encoded by k141_301_89.
- Phosphate + N Ribosylnicotinamide ⇌ Nicotinamide + Alpha-D-Ribose 1-phosphate + H+ in the cytosol. Purine-nucleoside phosphorylase, encoded by k141_310_7.
- Nicotinate D-ribonucleoside + Phosphate ⇌ Nicotinate + Alpha-D-Ribose 1-phosphate + H+ in the cytosol. Nucleotide phosphatase, encoded by k141_310_7.
- Beta-Alanine + ATP + (R)-Pantoate → AMP + (R)-Pantothenate + Diphosphate + H+ in the cytosol. Pantothenate synthase, encoded by k141_117_100.
- D-4'-Phosphopantothenate + CTP + L-Cysteine → N-((R)-4-Phosphopantothenoyl)-L-cysteine + CMP + Diphosphate + H+ in the cytosol. Phosphopantothenate-cysteine ligase, encoded by k141_198_32.
- ATP + Pyridoxal → ADP + Pyridoxal 5'-phosphate + H+ in the cytosol. Pyridoxal kinase, encoded by k141_212_18.
- ATP + Riboflavin C17H20N4O6 → ADP + FMN C17H19N4O9P + H+ in the cytosol. Riboflavin kinase, encoded by k141_160_12.
- ATP + FMN C17H19N4O9P + H+ → FAD + Diphosphate in the cytosol. FMN adenylyltransferase, encoded by k141_160_12.
- 4-(1-D-Ribitylamino)-5-aminouracil + 3,4-dihydroxy-2-butanone 4-phosphate → 6,7-Dimethyl-8-(1-D-ribityl)lumazine + 2 H2O + Phosphate in the cytosol. Riboflavin synthase, encoded by k141_110_16.
- Fe2+ + Staphyloferrin A ⇌ Iron bound extracellular staphyloferrin A in the extracellular space. Staphyloferrin A Mediated Iron Acquisition, encoded by k141_246_32.
- Fe2+ + Staphyloferrin B ⇌ Iron bound extracellular staphyloferrin B in the extracellular space. Staphyloferrin B Mediated Iron Acquisition, encoded by k141_246_32.
- 2 Superoxide anion + 2 H+ → Hydrogen peroxide + O2 in the cytosol. Superoxide dismutase, encoded by k141_251_63.
- Hydrogen peroxide + Reduced thioredoxin → 2 H2O + Oxidized thioredoxin in the cytosol. Hydrogen peroxide reductase (thioredoxin) (EC 1.11.1.15, 1.11.1.16), encoded by k141_115_35 or k141_123_11 or k141_173_74 or k141_195_58 or k141_212_11 or (k141_115_35 and k141_161_3) or (k141_115_35 and k141_173_74) or (k141_123_11 and k141_161_3) or (k141_123_11 and k141_212_11) or (k141_173_74 and k141_212_11) or (k141_115_35 and k141_173_74 and k141_212_11) or (k141_123_11 and k141_184_16 and k141_184_17) or (k141_123_11 and k141_184_17 and k141_212_11). MetaNetX MNXR104815.
- GcvH N6-(lipoyl)lysine + Glycine + H+ → CO2 + S-Aminomethyldihydrolipoylprotein (gcvH) in the cytosol. Glycine-cleavage complex, encoded by k141_160_29 and k141_223_142.
- S-Aminomethyldihydrolipoylprotein (gcvH) + 5,6,7,8-Tetrahydrofolate → Dihydrolipolprotein (gcvH) + 5,10-Methylenetetrahydrofolate + Ammonium in the cytosol. Glycine cleavage complex, encoded by k141_160_29 and k141_90_133.
- Dihydrolipolprotein (gcvH) + NAD+ ⇌ GcvH N6-(lipoyl)lysine + H+ + NADH in the cytosol. Glycine-cleavage complex, encoded by k141_102_5 and k141_160_29.

Genes: k141_301_155, k141_160_12, k141_160_29, k141_223_142, k141_90_133, k141_102_5, k141_301_58, k141_123_61, k141_209_20, k141_216_67, k141_301_89, k141_310_7, k141_117_100, k141_198_32, k141_212_18, k141_110_16, k141_246_32, k141_251_63, k141_115_35, k141_123_11, k141_173_74, k141_195_58, k141_212_11, k141_161_3, k141_184_16, k141_184_17